Fatty acid metabolism - Desulfomarina profundi
KEGG pathway dbk01212
Organism: Desulfomarina profundi (Prokaryotes > Bacteria > Thermodesulfobacteriota > Desulfomarina)
Projected from a reference pathway through KEGG orthologs, so not all of it need apply to this organism.
Only part of this genome's gene assignments is listed here.
Class: Pathway map

Fatty acid biosynthesis, elongation (module M00083, complete in this genome):
1) Acetyl-[acyl-carrier protein] + Malonyl-[acyl-carrier protein] => Acetoacetyl-[acp]. Acetyl-[acyl-carrier protein] + Malonyl-[acyl-carrier protein] <=> Acetoacetyl-[acp] + CO2 + Acyl-carrier protein (R04355, EC 2.3.1.179). Catalysed by 3-oxoacyl-[acyl-carrier-protein] synthase II: fabF-2 (DGMP_11140), fabF_1 (DGMP_14250), DGMP_23260, fabF_2 (DGMP_23650), DGMP_23780.
2) Acetoacetyl-[acp] => (3R)-3-Hydroxybutanoyl-[acyl-carrier protein]. (3R)-3-Hydroxybutanoyl-[acyl-carrier protein] + NADP+ <=> Acetoacetyl-[acp] + NADPH + H+ (R04533, EC 1.1.1.100). Catalysed by 3-oxoacyl-[acyl-carrier protein] reductase: DGMP_11110, fabG_1 (DGMP_14210), DGMP_16030, DGMP_23570, fabG_2 (DGMP_23630).
3) (3R)-3-Hydroxybutanoyl-[acyl-carrier protein] => But-2-enoyl-[acyl-carrier protein]. (3R)-3-Hydroxybutanoyl-[acyl-carrier protein] <=> But-2-enoyl-[acyl-carrier protein] + H2O (R04428, EC 4.2.1.59). Catalysed by 3-hydroxyacyl-[acyl-carrier-protein] dehydratase: fabZ (DGMP_12280), DGMP_14200, DGMP_23280, DGMP_23620.
4) But-2-enoyl-[acyl-carrier protein] => Butyryl-[acp]. Butyryl-[acp] + NAD+ <=> But-2-enoyl-[acyl-carrier protein] + NADH + H+ (R04429, EC 1.3.1.9). Catalysed by enoyl-[acyl-carrier protein] reductase I: fabI (DGMP_33590). Alternatively: Butyryl-[acp] + NADP+ <=> But-2-enoyl-[acyl-carrier protein] + NADPH + H+ (R04430, EC 1.3.1.10). Catalysed by enoyl-[acyl-carrier protein] reductase I: fabI.
5) Butyryl-[acp] + Malonyl-[acyl-carrier protein] => 3-Oxohexanoyl-[acp]. Butyryl-[acp] + Malonyl-[acyl-carrier protein] <=> 3-Oxohexanoyl-[acp] + CO2 + Acyl-carrier protein (R04952, EC 2.3.1.179). Catalysed by 3-oxoacyl-[acyl-carrier-protein] synthase II: fabF-2, fabF_1, DGMP_23260, fabF_2, DGMP_23780.
6) 3-Oxohexanoyl-[acp] => (3R)-3-Hydroxyhexanoyl-[acyl-carrier protein]. (3R)-3-Hydroxyhexanoyl-[acyl-carrier protein] + NADP+ <=> 3-Oxohexanoyl-[acp] + NADPH + H+ (R04953, EC 1.1.1.100). Catalysed by 3-oxoacyl-[acyl-carrier protein] reductase: DGMP_11110, fabG_1, DGMP_16030, DGMP_23570, fabG_2.
7) (3R)-3-Hydroxyhexanoyl-[acyl-carrier protein] => trans-Hex-2-enoyl-[acp]. (3R)-3-Hydroxyhexanoyl-[acyl-carrier protein] <=> trans-Hex-2-enoyl-[acp] + H2O (R04954, EC 4.2.1.59). Catalysed by 3-hydroxyacyl-[acyl-carrier-protein] dehydratase: fabZ, DGMP_14200, DGMP_23280, DGMP_23620.
8) trans-Hex-2-enoyl-[acp] => Hexanoyl-[acp]. Hexanoyl-[acp] + NAD+ <=> trans-Hex-2-enoyl-[acp] + NADH + H+ (R04955, EC 1.3.1.9). Catalysed by enoyl-[acyl-carrier protein] reductase I: fabI. Alternatively: Hexanoyl-[acp] + NADP+ <=> trans-Hex-2-enoyl-[acp] + NADPH + H+ (R04956, EC 1.3.1.10). Catalysed by enoyl-[acyl-carrier protein] reductase I: fabI.
9) Hexanoyl-[acp] + Malonyl-[acyl-carrier protein] => 3-Oxooctanoyl-[acp]. Hexanoyl-[acp] + Malonyl-[acyl-carrier protein] <=> 3-Oxooctanoyl-[acp] + CO2 + Acyl-carrier protein (R04957, EC 2.3.1.179). Catalysed by 3-oxoacyl-[acyl-carrier-protein] synthase II: fabF-2, fabF_1, DGMP_23260, fabF_2, DGMP_23780.
10) 3-Oxooctanoyl-[acp] => (3R)-3-Hydroxyoctanoyl-[acyl-carrier protein]. (3R)-3-Hydroxyoctanoyl-[acyl-carrier protein] + NADP+ <=> 3-Oxooctanoyl-[acp] + NADPH + H+ (R04536, EC 1.1.1.100). Catalysed by 3-oxoacyl-[acyl-carrier protein] reductase: DGMP_11110, fabG_1, DGMP_16030, DGMP_23570, fabG_2.
11) (3R)-3-Hydroxyoctanoyl-[acyl-carrier protein] => trans-Oct-2-enoyl-[acp]. (3R)-3-Hydroxyoctanoyl-[acyl-carrier protein] <=> trans-Oct-2-enoyl-[acp] + H2O (R04537, EC 4.2.1.59). Catalysed by 3-hydroxyacyl-[acyl-carrier-protein] dehydratase: fabZ, DGMP_14200, DGMP_23280, DGMP_23620.
12) trans-Oct-2-enoyl-[acp] => Octanoyl-[acp]. Octanoyl-[acp] + NAD+ <=> trans-Oct-2-enoyl-[acp] + NADH + H+ (R04958, EC 1.3.1.9). Catalysed by enoyl-[acyl-carrier protein] reductase I: fabI. Alternatively: Octanoyl-[acp] + NADP+ <=> trans-Oct-2-enoyl-[acp] + NADPH + H+ (R04959, EC 1.3.1.10). Catalysed by enoyl-[acyl-carrier protein] reductase I: fabI.
13) Octanoyl-[acp] + Malonyl-[acyl-carrier protein] => 3-Oxodecanoyl-[acp]. Octanoyl-[acp] + Malonyl-[acyl-carrier protein] <=> 3-Oxodecanoyl-[acp] + CO2 + Acyl-carrier protein (R04960, EC 2.3.1.179). Catalysed by 3-oxoacyl-[acyl-carrier-protein] synthase II: fabF-2, fabF_1, DGMP_23260, fabF_2, DGMP_23780.
14) 3-Oxodecanoyl-[acp] => (3R)-3-Hydroxydecanoyl-[acyl-carrier protein]. (3R)-3-Hydroxydecanoyl-[acyl-carrier protein] + NADP+ <=> 3-Oxodecanoyl-[acp] + NADPH (R04534, EC 1.1.1.100). Catalysed by 3-oxoacyl-[acyl-carrier protein] reductase: DGMP_11110, fabG_1, DGMP_16030, DGMP_23570, fabG_2.
15) (3R)-3-Hydroxydecanoyl-[acyl-carrier protein] => trans-Dec-2-enoyl-[acp]. (3R)-3-Hydroxydecanoyl-[acyl-carrier protein] <=> trans-Dec-2-enoyl-[acp] + H2O (R04535, EC 4.2.1.59). Catalysed by 3-hydroxyacyl-[acyl-carrier-protein] dehydratase: fabZ, DGMP_14200, DGMP_23280, DGMP_23620.
16) trans-Dec-2-enoyl-[acp] => Decanoyl-[acp]. Decanoyl-[acp] + NAD+ <=> trans-Dec-2-enoyl-[acp] + NADH + H+ (R04961, EC 1.3.1.9). Catalysed by enoyl-[acyl-carrier protein] reductase I: fabI. Alternatively: Decanoyl-[acp] + NADP+ <=> trans-Dec-2-enoyl-[acp] + NADPH + H+ (R04962, EC 1.3.1.10). Catalysed by enoyl-[acyl-carrier protein] reductase I: fabI.
17) Decanoyl-[acp] + Malonyl-[acyl-carrier protein] => 3-Oxododecanoyl-[acp]. Decanoyl-[acp] + Malonyl-[acyl-carrier protein] <=> 3-Oxododecanoyl-[acp] + CO2 + Acyl-carrier protein (R04963, EC 2.3.1.179). Catalysed by 3-oxoacyl-[acyl-carrier-protein] synthase II: fabF-2, fabF_1, DGMP_23260, fabF_2, DGMP_23780.
18) 3-Oxododecanoyl-[acp] => (3R)-3-Hydroxydodecanoyl-[acyl-carrier protein]. (3R)-3-Hydroxydodecanoyl-[acyl-carrier protein] + NADP+ <=> 3-Oxododecanoyl-[acp] + NADPH + H+ (R04964, EC 1.1.1.100). Catalysed by 3-oxoacyl-[acyl-carrier protein] reductase: DGMP_11110, fabG_1, DGMP_16030, DGMP_23570, fabG_2.
19) (3R)-3-Hydroxydodecanoyl-[acyl-carrier protein] => trans-Dodec-2-enoyl-[acp]. (3R)-3-Hydroxydodecanoyl-[acyl-carrier protein] <=> trans-Dodec-2-enoyl-[acp] + H2O (R04965, EC 4.2.1.59). Catalysed by 3-hydroxyacyl-[acyl-carrier-protein] dehydratase: fabZ, DGMP_14200, DGMP_23280, DGMP_23620.
20) trans-Dodec-2-enoyl-[acp] => Dodecanoyl-[acyl-carrier protein]. Dodecanoyl-[acyl-carrier protein] + NAD+ <=> trans-Dodec-2-enoyl-[acp] + NADH + H+ (R04724, EC 1.3.1.9). Catalysed by enoyl-[acyl-carrier protein] reductase I: fabI. Alternatively: Dodecanoyl-[acyl-carrier protein] + NADP+ <=> trans-Dodec-2-enoyl-[acp] + NADPH + H+ (R04725, EC 1.3.1.10). Catalysed by enoyl-[acyl-carrier protein] reductase I: fabI.
21) Dodecanoyl-[acyl-carrier protein] + Malonyl-[acyl-carrier protein] => 3-Oxotetradecanoyl-[acp]. Dodecanoyl-[acyl-carrier protein] + Malonyl-[acyl-carrier protein] <=> 3-Oxotetradecanoyl-[acp] + CO2 + Acyl-carrier protein (R04726, EC 2.3.1.179). Catalysed by 3-oxoacyl-[acyl-carrier-protein] synthase II: fabF-2, fabF_1, DGMP_23260, fabF_2, DGMP_23780.
22) 3-Oxotetradecanoyl-[acp] => (3R)-3-Hydroxytetradecanoyl-[acyl-carrier protein]. (3R)-3-Hydroxytetradecanoyl-[acyl-carrier protein] + NADP+ <=> 3-Oxotetradecanoyl-[acp] + NADPH + H+ (R04566, EC 1.1.1.100). Catalysed by 3-oxoacyl-[acyl-carrier protein] reductase: DGMP_11110, fabG_1, DGMP_16030, DGMP_23570, fabG_2.
23) (3R)-3-Hydroxytetradecanoyl-[acyl-carrier protein] => trans-Tetradec-2-enoyl-[acp]. (3R)-3-Hydroxytetradecanoyl-[acyl-carrier protein] <=> trans-Tetradec-2-enoyl-[acp] + H2O (R04568, EC 4.2.1.59). Catalysed by 3-hydroxyacyl-[acyl-carrier-protein] dehydratase: fabZ, DGMP_14200, DGMP_23280, DGMP_23620.
24) trans-Tetradec-2-enoyl-[acp] => Tetradecanoyl-[acp]. Tetradecanoyl-[acp] + NAD+ <=> trans-Tetradec-2-enoyl-[acp] + NADH + H+ (R04966, EC 1.3.1.9). Catalysed by enoyl-[acyl-carrier protein] reductase I: fabI. Alternatively: Tetradecanoyl-[acp] + NADP+ <=> trans-Tetradec-2-enoyl-[acp] + NADPH + H+ (R04967, EC 1.3.1.10). Catalysed by enoyl-[acyl-carrier protein] reductase I: fabI.
25) Tetradecanoyl-[acp] + Malonyl-[acyl-carrier protein] => 3-Oxohexadecanoyl-[acp]. Tetradecanoyl-[acp] + Malonyl-[acyl-carrier protein] <=> 3-Oxohexadecanoyl-[acp] + CO2 + Acyl-carrier protein (R04968, EC 2.3.1.179). Catalysed by 3-oxoacyl-[acyl-carrier-protein] synthase II: fabF-2, fabF_1, DGMP_23260, fabF_2, DGMP_23780.
26) 3-Oxohexadecanoyl-[acp] => (3R)-3-Hydroxypalmitoyl-[acyl-carrier protein]. (3R)-3-Hydroxypalmitoyl-[acyl-carrier protein] + NADP+ <=> 3-Oxohexadecanoyl-[acp] + NADPH + H+ (R04543, EC 1.1.1.100). Catalysed by 3-oxoacyl-[acyl-carrier protein] reductase: DGMP_11110, fabG_1, DGMP_16030, DGMP_23570, fabG_2.
27) (3R)-3-Hydroxypalmitoyl-[acyl-carrier protein] => trans-Hexadec-2-enoyl-[acp]. (3R)-3-Hydroxypalmitoyl-[acyl-carrier protein] <=> trans-Hexadec-2-enoyl-[acp] + H2O (R04544, EC 4.2.1.59). Catalysed by 3-hydroxyacyl-[acyl-carrier-protein] dehydratase: fabZ, DGMP_14200, DGMP_23280, DGMP_23620.
28) trans-Hexadec-2-enoyl-[acp] => Hexadecanoyl-[acp]. Hexadecanoyl-[acp] + NAD+ <=> trans-Hexadec-2-enoyl-[acp] + NADH + H+ (R04969, EC 1.3.1.9). Catalysed by enoyl-[acyl-carrier protein] reductase I: fabI. Alternatively: Hexadecanoyl-[acp] + NADP+ <=> trans-Hexadec-2-enoyl-[acp] + NADPH + H+ (R04970, EC 1.3.1.10). Catalysed by enoyl-[acyl-carrier protein] reductase I: fabI.

Fatty acid biosynthesis, initiation (module M00082, partly present):
1) Acetyl-CoA => Malonyl-CoA. ATP + Acetyl-CoA + HCO3- <=> ADP + Orthophosphate + Malonyl-CoA (R00742, EC 6.4.1.2). Catalysed by acetyl-CoA carboxylase carboxyl transferase subunit alpha: DGMP_26940.
2) Malonyl-CoA => Malonyl-[acyl-carrier protein]. Malonyl-CoA + Acyl-carrier protein <=> CoA + Malonyl-[acyl-carrier protein] (R01626, EC 2.3.1.39). Catalysed by [acyl-carrier-protein] S-malonyltransferase: DGMP_16460.
3) From the substrate of step 1: Acetyl-CoA => Acetyl-[acyl-carrier protein]. Reaction R01624.
4) Acetyl-[acyl-carrier protein] + Malonyl-[acyl-carrier protein] => Acetoacetyl-[acp]. Reaction R04355 (fabF-2, fabF_1, DGMP_23260, fabF_2, DGMP_23780), as in step 1 of module M00083.
Alternative to steps 3-4: Acetyl-CoA + Malonyl-[acyl-carrier protein] => Acetoacetyl-[acp]. Acetyl-CoA + Malonyl-[acyl-carrier protein] <=> Acetoacetyl-[acp] + CoA + CO2 (R10707, EC 2.3.1.180). Catalysed by 3-oxoacyl-[acyl-carrier-protein] synthase III: fabH_1 (DGMP_11070), darB (DGMP_23430).

Further reactions:
(S)-3-Hydroxyhexadecanoyl-CoA <=> 3-Oxopalmitoyl-CoA. (S)-3-Hydroxyhexadecanoyl-CoA + NAD+ <=> 3-Oxopalmitoyl-CoA + NADH + H+ (R04737, EC 1.1.1.35). Catalysed by 3-hydroxyacyl-CoA dehydrogenase: DGMP_37580.
3-Oxopalmitoyl-CoA <=> Tetradecanoyl-CoA + Acetyl-CoA. Tetradecanoyl-CoA + Acetyl-CoA <=> CoA + 3-Oxopalmitoyl-CoA (R03991, EC 2.3.1.16). Catalysed by acetyl-CoA acyltransferase: DGMP_37590.
(S)-3-Hydroxytetradecanoyl-CoA <=> 3-Oxotetradecanoyl-CoA. (S)-3-Hydroxytetradecanoyl-CoA + NAD+ <=> 3-Oxotetradecanoyl-CoA + NADH (R04739, EC 1.1.1.35). Catalysed by 3-hydroxyacyl-CoA dehydrogenase: DGMP_37580.
3-Oxotetradecanoyl-CoA <=> Lauroyl-CoA + Acetyl-CoA. Lauroyl-CoA + Acetyl-CoA <=> CoA + 3-Oxotetradecanoyl-CoA (R03858, EC 2.3.1.16). Catalysed by acetyl-CoA acyltransferase: DGMP_37590.
(S)-3-Hydroxydodecanoyl-CoA <=> 3-Oxododecanoyl-CoA. (S)-3-Hydroxydodecanoyl-CoA + NAD+ <=> 3-Oxododecanoyl-CoA + NADH + H+ (R04741, EC 1.1.1.35). Catalysed by 3-hydroxyacyl-CoA dehydrogenase: DGMP_37580.
3-Oxododecanoyl-CoA <=> Decanoyl-CoA + Acetyl-CoA. Decanoyl-CoA + Acetyl-CoA <=> CoA + 3-Oxododecanoyl-CoA (R04742, EC 2.3.1.16). Catalysed by acetyl-CoA acyltransferase: DGMP_37590.
(S)-Hydroxydecanoyl-CoA <=> 3-Oxodecanoyl-CoA. (S)-Hydroxydecanoyl-CoA + NAD+ <=> 3-Oxodecanoyl-CoA + NADH + H+ (R04743, EC 1.1.1.35). Catalysed by 3-hydroxyacyl-CoA dehydrogenase: DGMP_37580.
3-Oxodecanoyl-CoA <=> Octanoyl-CoA + Acetyl-CoA. Octanoyl-CoA + Acetyl-CoA <=> CoA + 3-Oxodecanoyl-CoA (R03778, EC 2.3.1.16). Catalysed by acetyl-CoA acyltransferase: DGMP_37590.
(S)-3-Hydroxyoctanoyl-CoA <=> 3-Oxooctanoyl-CoA. (S)-3-Hydroxyoctanoyl-CoA + NAD+ <=> 3-Oxooctanoyl-CoA + NADH + H+ (R04745, EC 1.1.1.35). Catalysed by 3-hydroxyacyl-CoA dehydrogenase: DGMP_37580.
3-Oxooctanoyl-CoA <=> Hexanoyl-CoA + Acetyl-CoA. Hexanoyl-CoA + Acetyl-CoA <=> CoA + 3-Oxooctanoyl-CoA (R04747, EC 2.3.1.16). Catalysed by acetyl-CoA acyltransferase: DGMP_37590.
Hexanoyl-CoA => trans-Hex-2-enoyl-CoA. Hexanoyl-CoA + FAD <=> trans-Hex-2-enoyl-CoA + FADH2 (R04751, EC 1.3.8.1). Catalysed by butyryl-CoA dehydrogenase: DGMP_12170.
(S)-Hydroxyhexanoyl-CoA <=> 3-Oxohexanoyl-CoA. (S)-Hydroxyhexanoyl-CoA + NAD+ <=> 3-Oxohexanoyl-CoA + NADH + H+ (R04748, EC 1.1.1.35). Catalysed by 3-hydroxyacyl-CoA dehydrogenase: DGMP_37580.
3-Oxohexanoyl-CoA <=> Butanoyl-CoA + Acetyl-CoA. Acetyl-CoA + Butanoyl-CoA <=> CoA + 3-Oxohexanoyl-CoA (R01177, EC 2.3.1.16, 2.3.1.9). Catalysed by acetyl-CoA C-acetyltransferase: thl (DGMP_12190), DGMP_31400, DGMP_37550; acetyl-CoA acyltransferase: DGMP_37590.
Butanoyl-CoA <=> Crotonoyl-CoA. Butanoyl-CoA + FAD <=> FADH2 + Crotonoyl-CoA (R01175, EC 1.3.8.1). Catalysed by butyryl-CoA dehydrogenase: DGMP_12170.
(S)-3-Hydroxybutanoyl-CoA <=> Acetoacetyl-CoA. (S)-3-Hydroxybutanoyl-CoA + NAD+ <=> Acetoacetyl-CoA + NADH + H+ (R01975, EC 1.1.1.35). Catalysed by 3-hydroxyacyl-CoA dehydrogenase: DGMP_37580.
Acetoacetyl-CoA <=> Acetyl-CoA. 2 Acetyl-CoA <=> CoA + Acetoacetyl-CoA (R00238, EC 2.3.1.16, 2.3.1.9). Catalysed by acetyl-CoA C-acetyltransferase: thl, DGMP_31400, DGMP_37550; acetyl-CoA acyltransferase: DGMP_37590.
Hexadecanoic acid => Palmitoyl-CoA. ATP + Hexadecanoic acid + CoA <=> AMP + Palmitoyl-CoA + Diphosphate (R01280, EC 6.2.1.3). Catalysed by long-chain-fatty-acid---CoA ligase: DGMP_02870, DGMP_30300, DGMP_31310, DGMP_37570.
Hexadecanoyl-[acp] => 3-Oxostearoyl-[acp]. Hexadecanoyl-[acp] + Malonyl-[acyl-carrier protein] <=> 3-Oxostearoyl-[acp] + Acyl-carrier protein + CO2 (R07762, EC 2.3.1.179). Catalysed by 3-oxoacyl-[acyl-carrier-protein] synthase II: fabF-2, fabF_1, DGMP_23260, fabF_2, DGMP_23780.
3-Oxostearoyl-[acp] => (3R)-3-Hydroxyoctadecanoyl-[acyl-carrier protein]. 3-Oxostearoyl-[acp] + NADPH + H+ <=> (3R)-3-Hydroxyoctadecanoyl-[acyl-carrier protein] + NADP+ (R07763, EC 1.1.1.100). Catalysed by 3-oxoacyl-[acyl-carrier protein] reductase: DGMP_11110, fabG_1, DGMP_16030, DGMP_23570, fabG_2.
(3R)-3-Hydroxyoctadecanoyl-[acyl-carrier protein] => (2E)-Octadecenoyl-[acp]. (3R)-3-Hydroxyoctadecanoyl-[acyl-carrier protein] <=> (2E)-Octadecenoyl-[acp] + H2O (R07764, EC 2.3.1.-, 4.2.1.-). Catalysed by 3-hydroxyacyl-[acyl-carrier-protein] dehydratase: fabZ, DGMP_14200, DGMP_23280, DGMP_23620.
(2E)-Octadecenoyl-[acp] => Octadecanoyl-[acyl-carrier protein]. (2E)-Octadecenoyl-[acp] + NADH + H+ <=> Octadecanoyl-[acyl-carrier protein] + NAD+ (R07765, EC 1.3.1.9). Catalysed by enoyl-[acyl-carrier protein] reductase I: fabI.

Modules complete in this genome:
beta-Oxidation, acyl-CoA synthesis (M00086)
Fatty acid biosynthesis, elongation (M00083)
